16bestgem Ectocarpus sp6 SP: D-galactose degradation I (Leloir pathway)
Organism: Ectocarpus
4 reactions and 29 genes.

1. D-galactose 1-epimerase
   β-D-galactopyranose ⇌ α-D-galactopyranose  (cytosol)
   Genes: (Ecto_sp6_S_contig19_5444_1) or (Ecto_sp6_S_contig10_520_1)

2. ATP:D-galactose 1-phosphotransferase
   α-D-galactopyranose + ATP ⇌ H+ + α-D-galactose 1-phosphate + ADP  (cytosol)
   Genes: (Ecto_sp6_S_contig18_5172_1) or (Ecto_sp6_S_contig395_11201_1 and Ecto_sp6_S_contig78_16819_1) or (Ecto_sp6_S_contig127_2514_1) or (Ecto_sp6_S_contig26_7955_1) or (Ecto_sp6_S_contig15_4131_1) or (Ecto_sp6_S_contig37_10796_1 and Ecto_sp6_S_contig37_10800_1 and Ecto_sp6_S_contig37_10794_1 and Ecto_sp6_S_contig37_10795_1 and Ecto_sp6_S_contig213_6690_1) or (Ecto_sp6_S_contig37_10794_1) or (Ecto_sp6_S_contig2_5824_1) or (Ecto_sp6_S_contig37_10795_1 and Ecto_sp6_S_contig37_10800_1) or (Ecto_sp6_S_contig127_2514_1 and Ecto_sp6_S_contig18_5172_1) or (Ecto_sp6_S_contig51_13589_1) or (Ecto_sp6_S_contig41_11915_1) or (Ecto_sp6_S_contig37_10796_1 and Ecto_sp6_S_contig2_5824_1 and Ecto_sp6_S_contig37_10800_1 and Ecto_sp6_S_contig51_13589_1 and Ecto_sp6_S_contig37_10794_1 and Ecto_sp6_S_contig37_10795_1 and Ecto_sp6_S_contig213_6690_1) or (Ecto_sp6_S_contig37_10800_1) or (Ecto_sp6_S_contig37_10802_1) or (Ecto_sp6_S_contig37_10795_1) or (Ecto_sp6_S_contig37_10796_1 and Ecto_sp6_S_contig2_5824_1 and Ecto_sp6_S_contig37_10801_1 and Ecto_sp6_S_contig37_10802_1 and Ecto_sp6_S_contig15_4131_1 and Ecto_sp6_S_contig37_10800_1 and Ecto_sp6_S_contig51_13589_1 and Ecto_sp6_S_contig37_10794_1 and Ecto_sp6_S_contig37_10795_1 and Ecto_sp6_S_contig37_10805_1 and Ecto_sp6_S_contig213_6690_1)

3. alpha-D-Glucose 1-phosphate 1,6-phosphomutase
   α-D-glucopyranose 1-phosphate ⇌ D-glucopyranose 6-phosphate  (cytosol)
   Genes: (Ecto_sp6_S_contig1_146_1) or (Ecto_sp6_S_contig4_11474_1) or (Ecto_sp6_S_contig41_11895_1) or (Ecto_sp6_S_contig21_6546_1) or (Ecto_sp6_S_contig8_17175_1) or (Ecto_sp6_S_contig162_4680_1 and Ecto_sp6_S_contig133_3063_1) or (Ecto_sp6_S_contig133_3063_1)

4. UDPglucose 4-epimerase
   UDP-α-D-glucose ⇌ UDP-α-D-galactose  (cytosol)
   Genes: (Ecto_sp6_S_contig98_18804_1) or (Ecto_sp6_S_contig90_18340_1) or (Ecto_sp6_S_contig33_9940_1) or (Ecto_sp6_S_contig90_18340_1 and Ecto_sp6_S_contig98_18804_1)